One subsystem of Path2Models BMID000000141834, a genome-scale metabolic model of Corynebacterium diphtheriae (strain INCA 402): 1 reaction and 2 genes.
The model assigns no subsystems; reactions are grouped by the KEGG pathway of their KEGG reaction, so a group may be only a fragment of its pathway. Arrows are two-way because the pipeline did not curate directions.

reaction | equation | compartment | EC | gene rule | PMID
Acetyl-CoA:carbon-dioxide ligase (ADP-forming) | H(+) + malonyl-CoA(5-) + ADP + phosphate <-> acetyl-CoA(4-) + ATP + bicarbonate | intracellular | 6.4.1.2 | CDB402_0697 or CDB402_0564 | -

Subsystem: Tetracycline biosynthesis